A KEGG organism pathway
Organism: Wohlfahrtiimonas chitiniclastica (Prokaryotes > Bacteria > other Gammaproteobacteria > Wohlfahrtiimonas) (part 3 of 5)
The steps and any description are KEGG's general ones. This genome's genes are matched to them by orthology.

Reaction sequence 39:
Step 8: L-Histidinol phosphate <=> L-Histidinol. L-Histidinol phosphate + H2O <=> L-Histidinol + Orthophosphate (R03013, EC 3.1.3.15). Catalysed by imidazoleglycerol-phosphate dehydratase / histidinol-phosphatase: hisB; histidinol-phosphatase: PE074_00825.
Step 9: L-Histidinol <=> L-Histidinal. L-Histidinol + NAD+ <=> L-Histidinal + NADH + H+ (R03012, EC 1.1.1.23). Catalysed by histidinol dehydrogenase: hisD (PE074_05420).
Step 10: L-Histidinal <=> L-Histidine. L-Histidinal + H2O + NAD+ <=> L-Histidine + NADH + H+ (R01163, EC 1.1.1.23). Catalysed by histidinol dehydrogenase: hisD.

Reaction sequence 40 (genes listed for only part of it):
Step 1: Chorismate <=> 4-Hydroxybenzoate. 4-Hydroxybenzoate + Pyruvate <=> Chorismate (R01302, EC 4.1.3.40). Catalysed by chorismate lyase: PE074_04975.
Step 2: 4-Hydroxybenzoate + all-trans-Polyprenyl diphosphate <=> 4-Hydroxy-3-polyprenylbenzoate. all-trans-Polyprenyl diphosphate + 4-Hydroxybenzoate <=> 4-Hydroxy-3-polyprenylbenzoate + Diphosphate (R05000, EC 2.5.1.39). Catalysed by 4-hydroxybenzoate polyprenyltransferase: ubiA (PE074_02875).
Step 3: 4-Hydroxy-3-polyprenylbenzoate <=> 2-Polyprenylphenol. 2-Polyprenylphenol + CO2 <=> 4-Hydroxy-3-polyprenylbenzoate (R04985, EC 4.1.1.98). Catalysed by 4-hydroxy-3-polyprenylbenzoate decarboxylase: ubiD (PE074_03380); flavin prenyltransferase: PE074_08620.
Step 4: 2-Polyprenylphenol <=> 2-Polyprenyl-6-hydroxyphenol. 2-Polyprenylphenol + NADPH + H+ + Oxygen <=> 2-Polyprenyl-6-hydroxyphenol + NADP+ + H2O (R08768, EC 1.14.13.240). Catalysed by 2-polyprenylphenol 6-hydroxylase: PE074_01515.
Step 5: 2-Polyprenyl-6-hydroxyphenol <=> 2-Polyprenyl-6-methoxyphenol. 2-Polyprenyl-6-hydroxyphenol + S-Adenosyl-L-methionine <=> 2-Polyprenyl-6-methoxyphenol + S-Adenosyl-L-homocysteine (R08769, EC 2.1.1.222). Catalysed by 2-polyprenyl-6-hydroxyphenyl methylase / 3-demethylubiquinone-9 3-methyltransferase: ubiG (PE074_09725).
Step 6: 2-Polyprenyl-6-methoxyphenol <=> 2-Methoxy-6-all-trans-polyprenyl-1,4-benzoquinol. 2-Polyprenyl-6-methoxyphenol + Oxygen <=> 2-Methoxy-6-all-trans-polyprenyl-1,4-benzoquinol + H2O (R12658, EC 1.14.13.-). Catalysed by 2-octaprenyl-6-methoxyphenol hydroxylase: PE074_01520.
Step 7: 2-Methoxy-6-all-trans-polyprenyl-1,4-benzoquinol <=> 5-Methoxy-2-methyl-3-(all-trans-polyprenyl)benzene-1,4-diol. S-Adenosyl-L-methionine + 2-Methoxy-6-all-trans-polyprenyl-1,4-benzoquinol <=> S-Adenosyl-L-homocysteine + 5-Methoxy-2-methyl-3-(all-trans-polyprenyl)benzene-1,4-diol (R09737, EC 2.1.1.201). Catalysed by demethylmenaquinone methyltransferase / 2-methoxy-6-polyprenyl-1,4-benzoquinol methylase: ubiE (PE074_03580).
Step 8: 5-Methoxy-2-methyl-3-(all-trans-polyprenyl)benzene-1,4-diol <=> 3-Demethylubiquinol. Reaction R12067. No gene is listed for this step.
Step 9: 3-Demethylubiquinol <=> Ubiquinol. S-Adenosyl-L-methionine + 3-Demethylubiquinol <=> S-Adenosyl-L-homocysteine + Ubiquinol (R12657, EC 2.1.1.64). Catalysed by 2-polyprenyl-6-hydroxyphenyl methylase / 3-demethylubiquinone-9 3-methyltransferase: ubiG.

Reaction sequence 41 (genes listed for only part of it):
Step 1: D-Glyceraldehyde 3-phosphate + Pyruvate <=> 1-Deoxy-D-xylulose 5-phosphate. Pyruvate + D-Glyceraldehyde 3-phosphate <=> 1-Deoxy-D-xylulose 5-phosphate + CO2 (R05636, EC 2.2.1.7). Catalysed by 1-deoxy-D-xylulose-5-phosphate synthase: dxs (PE074_00855).
Step 2: 1-Deoxy-D-xylulose 5-phosphate <=> 2-C-Methyl-D-erythritol 4-phosphate. 2-C-Methyl-D-erythritol 4-phosphate + NADP+ <=> 1-Deoxy-D-xylulose 5-phosphate + NADPH + H+ (R05688, EC 1.1.1.267). Catalysed by 1-deoxy-D-xylulose-5-phosphate reductoisomerase: dxr (PE074_06745).
Step 3: 2-C-Methyl-D-erythritol 4-phosphate <=> 4-(Cytidine 5'-diphospho)-2-C-methyl-D-erythritol. 2-C-Methyl-D-erythritol 4-phosphate + CTP <=> 4-(Cytidine 5'-diphospho)-2-C-methyl-D-erythritol + Diphosphate (R05633, EC 2.7.7.60). Catalysed by 2-C-methyl-D-erythritol 4-phosphate cytidylyltransferase: PE074_03200.
Step 4: 4-(Cytidine 5'-diphospho)-2-C-methyl-D-erythritol <=> 2-Phospho-4-(cytidine 5'-diphospho)-2-C-methyl-D-erythritol. 4-(Cytidine 5'-diphospho)-2-C-methyl-D-erythritol + ATP <=> 2-Phospho-4-(cytidine 5'-diphospho)-2-C-methyl-D-erythritol + ADP (R05634, EC 2.7.1.148). Catalysed by 4-diphosphocytidyl-2-C-methyl-D-erythritol kinase: ispE (PE074_05600).
Step 5: 2-Phospho-4-(cytidine 5'-diphospho)-2-C-methyl-D-erythritol <=> 2-C-Methyl-D-erythritol 2,4-cyclodiphosphate. 2-Phospho-4-(cytidine 5'-diphospho)-2-C-methyl-D-erythritol <=> 2-C-Methyl-D-erythritol 2,4-cyclodiphosphate + CMP (R05637, EC 4.6.1.12). Catalysed by 2-C-methyl-D-erythritol 2,4-cyclodiphosphate synthase: ispF (PE074_03195).
Step 6: 2-C-Methyl-D-erythritol 2,4-cyclodiphosphate <=> 1-Hydroxy-2-methyl-2-butenyl 4-diphosphate. 2-C-Methyl-D-erythritol 2,4-cyclodiphosphate + 2 Reduced ferredoxin <=> 1-Hydroxy-2-methyl-2-butenyl 4-diphosphate + H2O + 2 Oxidized ferredoxin (R08689, EC 1.17.7.1). Catalysed by (E)-4-hydroxy-3-methylbut-2-enyl-diphosphate synthase: ispG (PE074_00455). Alternatively: 1-Hydroxy-2-methyl-2-butenyl 4-diphosphate + H2O + Oxidized flavodoxin <=> 2-C-Methyl-D-erythritol 2,4-cyclodiphosphate + Reduced flavodoxin (R10859, EC 1.17.7.3). Catalysed by (E)-4-hydroxy-3-methylbut-2-enyl-diphosphate synthase: ispG.
Step 7: 1-Hydroxy-2-methyl-2-butenyl 4-diphosphate <=> Isopentenyl diphosphate. 1-Hydroxy-2-methyl-2-butenyl 4-diphosphate + 2 Reduced ferredoxin + 2 H+ <=> Isopentenyl diphosphate + 2 Oxidized ferredoxin + H2O (R05884, EC 1.17.7.4). Catalysed by 4-hydroxy-3-methylbut-2-en-1-yl diphosphate reductase: ispH (PE074_04025).
Step 8: Isopentenyl diphosphate <=> Dimethylallyl diphosphate. Reaction R01123. No gene is listed for this step.

Reaction sequence 42:
Step 1: L-Aspartate <=> Iminoaspartate. L-Aspartate + NAD+ <=> Iminoaspartate + NADH + H+ (R07410, EC 1.4.1.21). Catalysed by aspartate dehydrogenase: PE074_00755. Alternatively: L-Aspartate + NADP+ <=> Iminoaspartate + NADPH + H+ (R07407, EC 1.4.1.21). Catalysed by aspartate dehydrogenase: PE074_00755.
Step 2: Iminoaspartate <=> Quinolinate. Quinolinate + 2 H2O + Orthophosphate <=> Iminoaspartate + Glycerone phosphate (R04292, EC 2.5.1.72). Catalysed by quinolinate synthase: nadA (PE074_08270).
Step 3: Quinolinate <=> Nicotinate D-ribonucleotide. Nicotinate D-ribonucleotide + Diphosphate + CO2 <=> Quinolinate + 5-Phospho-alpha-D-ribose 1-diphosphate (R03348, EC 2.4.2.19). Catalysed by nicotinate-nucleotide pyrophosphorylase (carboxylating): nadC (PE074_08265).
Step 4: Nicotinate D-ribonucleotide <=> Deamino-NAD+. ATP + Nicotinate D-ribonucleotide <=> Diphosphate + Deamino-NAD+ (R03005, EC 2.7.7.1). Catalysed by HTH-type transcriptional regulator, transcriptional repressor of NAD biosynthesis genes: nadR (PE074_07290).
Step 5: Deamino-NAD+ <=> NAD+. ATP + Deamino-NAD+ + Ammonia <=> AMP + Diphosphate + NAD+ (R00189, EC 6.3.1.5). Catalysed by NAD+ synthase: nadE (PE074_05945). Alternatively: ATP + Deamino-NAD+ + L-Glutamine + H2O <=> AMP + Diphosphate + NAD+ + L-Glutamate (R00257, EC 6.3.5.1). Catalysed by NAD+ synthase (glutamine-hydrolysing): PE074_05740.

Reaction sequence 43 (genes listed for only part of it):
Step 1: L-Aspartate <=> 4-Phospho-L-aspartate. Reaction R00480 (PE074_07090), as in step 1 of reaction sequence 9.
Step 2: 4-Phospho-L-aspartate <=> L-Aspartate 4-semialdehyde. Reaction R02291 (asd), as in step 2 of reaction sequence 9.
Step 3: L-Aspartate 4-semialdehyde <=> L-Homoserine. L-Homoserine + NAD+ <=> L-Aspartate 4-semialdehyde + NADH + H+ (R01773, EC 1.1.1.3). Catalysed by homoserine dehydrogenase: PE074_06265. Alternatively: L-Homoserine + NADP+ <=> L-Aspartate 4-semialdehyde + NADPH + H+ (R01775, EC 1.1.1.3). Catalysed by homoserine dehydrogenase: PE074_06265.
Step 4: L-Homoserine <=> O-Succinyl-L-homoserine. Succinyl-CoA + L-Homoserine <=> CoA + O-Succinyl-L-homoserine (R01777, EC 2.3.1.46). Catalysed by homoserine O-succinyltransferase/O-acetyltransferase: metA (PE074_07885).
Step 5: O-Succinyl-L-homoserine <=> L-Cystathionine. Reaction R03260. No gene is listed for this step.
Step 6: From the product of step 3: L-Homoserine <=> O-Phospho-L-homoserine. Reaction R01771. No gene is listed for this step.
Step 7: O-Phospho-L-homoserine <=> L-Cystathionine. Reaction R13363. No gene is listed for this step.
Step 8: L-Cystathionine <=> L-Homocysteine. L-Cystathionine + H2O <=> L-Homocysteine + Ammonia + Pyruvate (R01286, EC 4.4.1.13). Catalysed by cysteine-S-conjugate beta-lyase: metC (PE074_05715).
Step 9: L-Homocysteine <=> L-Methionine. 5-Methyltetrahydropteroyltri-L-glutamate + L-Homocysteine <=> Tetrahydropteroyltri-L-glutamate + L-Methionine (R04405, EC 2.1.1.14). Catalysed by 5-methyltetrahydropteroyltriglutamate--homocysteine methyltransferase: PE074_08815.

Reaction sequence 44 (genes listed for only part of it):
Step 1: Malonyl-[acyl-carrier protein] <=> Malonyl-[acp] methyl ester. S-Adenosyl-L-methionine + Malonyl-[acyl-carrier protein] <=> S-Adenosyl-L-homocysteine + Malonyl-[acp] methyl ester (R09543, EC 2.1.1.197). Catalysed by malonyl-CoA O-methyltransferase: PE074_02775, bioC (PE074_07970).
Step 2: Malonyl-[acp] methyl ester <=> 3-Ketoglutaryl-[acp] methyl ester. Malonyl-[acp] methyl ester + Malonyl-[acyl-carrier protein] <=> 3-Ketoglutaryl-[acp] methyl ester + CO2 + Acyl-carrier protein (R10115, EC 2.3.1.179, 2.3.1.41). Catalysed by 3-oxoacyl-[acyl-carrier-protein] synthase I: PE074_04155, fabB; 3-oxoacyl-[acyl-carrier-protein] synthase II: fabF, PE074_04140.
Step 3: 3-Ketoglutaryl-[acp] methyl ester <=> 3-Hydroxyglutaryl-[acp] methyl ester. 3-Ketoglutaryl-[acp] methyl ester + NADPH + H+ <=> 3-Hydroxyglutaryl-[acp] methyl ester + NADP+ (R10116, EC 1.1.1.100). Catalysed by 3-oxoacyl-[acyl-carrier protein] reductase: fabG, PE074_04145.
Step 4: 3-Hydroxyglutaryl-[acp] methyl ester <=> Enoylglutaryl-[acp] methyl ester. 3-Hydroxyglutaryl-[acp] methyl ester <=> Enoylglutaryl-[acp] methyl ester + H2O (R10117, EC 4.2.1.59). Catalysed by 3-hydroxyacyl-[acyl-carrier-protein] dehydratase: fabZ.
Step 5: Enoylglutaryl-[acp] methyl ester <=> Glutaryl-[acp] methyl ester. Reaction R10118. No gene is listed for this step.
Step 6: Glutaryl-[acp] methyl ester <=> 3-Ketopimeloyl-[acp] methyl ester. Glutaryl-[acp] methyl ester + Malonyl-[acyl-carrier protein] <=> 3-Ketopimeloyl-[acp] methyl ester + CO2 + Acyl-carrier protein (R10119, EC 2.3.1.179, 2.3.1.41). Catalysed by 3-oxoacyl-[acyl-carrier-protein] synthase I: PE074_04155, fabB; 3-oxoacyl-[acyl-carrier-protein] synthase II: fabF, PE074_04140.
Step 7: 3-Ketopimeloyl-[acp] methyl ester <=> 3-Hydroxypimeloyl-[acp] methyl ester. 3-Ketopimeloyl-[acp] methyl ester + NADPH + H+ <=> 3-Hydroxypimeloyl-[acp] methyl ester + NADP+ (R10120, EC 1.1.1.100). Catalysed by 3-oxoacyl-[acyl-carrier protein] reductase: fabG, PE074_04145.
Step 8: 3-Hydroxypimeloyl-[acp] methyl ester <=> Enoylpimeloyl-[acp] methyl ester. 3-Hydroxypimeloyl-[acp] methyl ester <=> Enoylpimeloyl-[acp] methyl ester + H2O (R10121, EC 4.2.1.59). Catalysed by 3-hydroxyacyl-[acyl-carrier-protein] dehydratase: fabZ.
Step 9: Enoylpimeloyl-[acp] methyl ester <=> Pimeloyl-[acyl-carrier protein] methyl ester. Reaction R10122. No gene is listed for this step.
Step 10: Pimeloyl-[acyl-carrier protein] methyl ester <=> Pimeloyl-[acyl-carrier protein]. Reaction R09725. No gene is listed for this step.

Reaction sequence 45 (genes listed for only part of it):
Step 1: L-Lysine <=> D-Lysine. Reaction R00460. No gene is listed for this step.
Step 2: D-Lysine <=> 6-Amino-2-oxohexanoate. Reaction R13034. No gene is listed for this step.
Step 3: 6-Amino-2-oxohexanoate <=> Delta1-Piperideine-2-carboxylate. 6-Amino-2-oxohexanoate <=> Delta1-Piperideine-2-carboxylate + H2O (R04175). Non-enzymatic.
Step 4: Delta1-Piperideine-2-carboxylate <=> L-Pipecolate. L-Pipecolate + NADP+ <=> Delta1-Piperideine-2-carboxylate + NADPH + H+ (R02203, EC 1.5.1.21). Catalysed by delta1-piperideine-2-carboxylate reductase: PE074_01120.
Step 5: L-Pipecolate <=> (S)-2,3,4,5-Tetrahydropyridine-2-carboxylate. (S)-2,3,4,5-Tetrahydropyridine-2-carboxylate <=> L-Pipecolate (R08414). Catalysed by L-pipecolate oxidase: PE074_01125.
Step 6: (S)-2,3,4,5-Tetrahydropyridine-2-carboxylate <=> L-2-Aminoadipate 6-semialdehyde. Reaction R02317. No gene is listed for this step.
Step 7: L-2-Aminoadipate 6-semialdehyde <=> L-2-Aminoadipate (R13037). Catalysed by L-aminoadipate-semialdehyde dehydrogenase: PE074_01115.
Step 8: L-2-Aminoadipate <=> 2-Oxoadipate. L-2-Aminoadipate + 2-Oxoglutarate <=> 2-Oxoadipate + L-Glutamate (R01939, EC 2.6.1.39). Catalysed by 2-aminoadipate transaminase: PE074_09270.
Step 9: 2-Oxoadipate <=> (R)-2-Hydroxyglutarate. 2-Oxoadipate + Oxygen <=> (R)-2-Hydroxyglutarate + CO2 (R13011, EC 1.13.11.93). Catalysed by 2-oxoadipate dioxygenase/decarboxylase: PE074_09265.
Step 10: (R)-2-Hydroxyglutarate <=> 2-Oxoglutarate (R13036, EC 1.1.-.-). Catalysed by (R)-2-hydroxyglutarate dehydrogenase: PE074_06695.
Step 11: 2-Oxoglutarate <=> Succinate. Glutarate + 2-Oxoglutarate + Oxygen <=> (S)-2-Hydroxyglutarate + Succinate + CO2 (R12216, EC 1.14.11.64). Catalysed by glutarate dioxygenase: glaH (PE074_01960).

Reaction sequence 46:
Step 1: Chorismate <=> Anthranilate. Chorismate + Ammonia <=> Anthranilate + Pyruvate + H2O (R00985, EC 4.1.3.27). Catalysed by anthranilate synthase component I: PE074_05310. Alternatively: Chorismate + L-Glutamine <=> Anthranilate + Pyruvate + L-Glutamate (R00986, EC 4.1.3.27). Catalysed by anthranilate synthase component I: PE074_05310.
Step 2: Anthranilate <=> N-(5-Phospho-D-ribosyl)anthranilate. N-(5-Phospho-D-ribosyl)anthranilate + Diphosphate <=> Anthranilate + 5-Phospho-alpha-D-ribose 1-diphosphate (R01073, EC 2.4.2.18). Catalysed by anthranilate phosphoribosyltransferase: trpD (PE074_05675).
Step 3: N-(5-Phospho-D-ribosyl)anthranilate <=> 1-(2-Carboxyphenylamino)-1-deoxy-D-ribulose 5-phosphate (R03509, EC 5.3.1.24). Catalysed by indole-3-glycerol phosphate synthase / phosphoribosylanthranilate isomerase: trpCF (PE074_05680).
Step 4: 1-(2-Carboxyphenylamino)-1-deoxy-D-ribulose 5-phosphate <=> Indoleglycerol phosphate. 1-(2-Carboxyphenylamino)-1-deoxy-D-ribulose 5-phosphate <=> Indoleglycerol phosphate + CO2 + H2O (R03508, EC 4.1.1.48). Catalysed by indole-3-glycerol phosphate synthase / phosphoribosylanthranilate isomerase: trpCF.
Step 5: Indoleglycerol phosphate <=> L-Tryptophan. L-Serine + Indoleglycerol phosphate <=> L-Tryptophan + D-Glyceraldehyde 3-phosphate + H2O (R02722, EC 4.2.1.20). Catalysed by tryptophan synthase alpha chain: trpA (PE074_05690); tryptophan synthase beta chain: trpB (PE074_05685).

Reaction sequence 47:
Step 1: L-Glutamine <=> Carbamoyl phosphate. 2 ATP + L-Glutamine + HCO3- + H2O <=> 2 ADP + Orthophosphate + L-Glutamate + Carbamoyl phosphate (R00575, EC 6.3.5.5). Catalysed by carbamoyl-phosphate synthase large subunit: carB (PE074_09610); carbamoyl-phosphate synthase small subunit: carA (PE074_09615).
Step 2: Carbamoyl phosphate <=> N-Carbamoyl-L-aspartate. Carbamoyl phosphate + L-Aspartate <=> Orthophosphate + N-Carbamoyl-L-aspartate (R01397, EC 2.1.3.2). Catalysed by aspartate carbamoyltransferase catalytic subunit: pyrB (PE074_02240).
Step 3: N-Carbamoyl-L-aspartate <=> (S)-Dihydroorotate. (S)-Dihydroorotate + H2O <=> N-Carbamoyl-L-aspartate (R01993, EC 3.5.2.3). Catalysed by dihydroorotase: pyrC (PE074_05525).
Step 4: (S)-Dihydroorotate <=> Orotate. (S)-Dihydroorotate + Quinone <=> Orotate + Hydroquinone (R01868, EC 1.3.5.2). Catalysed by dihydroorotate dehydrogenase: PE074_06800.
Step 5: Orotate + 5-Phospho-alpha-D-ribose 1-diphosphate <=> Orotidine 5'-phosphate. Orotidine 5'-phosphate + Diphosphate <=> Orotate + 5-Phospho-alpha-D-ribose 1-diphosphate (R01870, EC 2.4.2.10). Catalysed by orotate phosphoribosyltransferase: pyrE (PE074_00720).
Step 6: Orotidine 5'-phosphate <=> UMP. Orotidine 5'-phosphate <=> UMP + CO2 (R00965, EC 4.1.1.23). Catalysed by orotidine-5'-phosphate decarboxylase: pyrF (PE074_05225).

Reaction sequence 48 (genes listed for only part of it):
Step 1: Sulfur-carrier protein <=> Adenylyl-[sulfur-carrier protein]. Reaction R07459. No gene is listed for this step.
Step 2: Adenylyl-[sulfur-carrier protein] <=> Thiocarboxy-[sulfur-carrier protein]. Reaction R07461. No gene is listed for this step.
Step 3: New starting compound: Glycine <=> Iminoglycine. Reaction R07463. No gene is listed for this step.
Step 4: 1-Deoxy-D-xylulose 5-phosphate + Iminoglycine + Thiocarboxy-[sulfur-carrier protein] <=> 2-[(2R,5Z)-2-Carboxy-4-methylthiazol-5(2H)-ylidene]ethyl phosphate. 1-Deoxy-D-xylulose 5-phosphate + Iminoglycine + Thiocarboxy-[sulfur-carrier protein] <=> 2-[(2R,5Z)-2-Carboxy-4-methylthiazol-5(2H)-ylidene]ethyl phosphate + Sulfur-carrier protein + 2 H2O (R10247, EC 2.8.1.10). Catalysed by thiazole synthase: PE074_01930.
Step 5: 2-[(2R,5Z)-2-Carboxy-4-methylthiazol-5(2H)-ylidene]ethyl phosphate <=> 2-(2-Carboxy-4-methylthiazol-5-yl)ethyl phosphate (R09977, EC 5.3.99.10). Catalysed by thiazole tautomerase (transcriptional regulator TenI): PE074_01940.
Step 6: New starting compound: Aminoimidazole ribotide <=> 4-Amino-2-methyl-5-(phosphooxymethyl)pyrimidine. Aminoimidazole ribotide + S-Adenosyl-L-methionine <=> 4-Amino-2-methyl-5-(phosphooxymethyl)pyrimidine + 5'-Deoxyadenosine + L-Methionine + Formate + CO (R03472, EC 4.1.99.17). Catalysed by phosphomethylpyrimidine synthase: thiC (PE074_01190).
Step 7: 4-Amino-2-methyl-5-(phosphooxymethyl)pyrimidine <=> 4-Amino-5-hydroxymethyl-2-methylpyrimidine diphosphate. Reaction R04509 (thiD), as in step 3 of reaction sequence 26.
Step 8: 4-Amino-5-hydroxymethyl-2-methylpyrimidine diphosphate + 2-(2-Carboxy-4-methylthiazol-5-yl)ethyl phosphate <=> Thiamin monophosphate. 4-Amino-5-hydroxymethyl-2-methylpyrimidine diphosphate + 2-(2-Carboxy-4-methylthiazol-5-yl)ethyl phosphate <=> Thiamin monophosphate + Diphosphate + CO2 (R10712, EC 2.5.1.3). Catalysed by thiamine-phosphate pyrophosphorylase: thiE.
Step 9: Thiamin monophosphate <=> Thiamin diphosphate. Reaction R00617. No gene is listed for this step.

Reaction sequence 49 (genes listed for only part of it):
Step 1: Sedoheptulose 7-phosphate <=> D-glycero-beta-D-manno-Heptose 7-phosphate (R05645, EC 5.3.1.28). Catalysed by D-sedoheptulose 7-phosphate isomerase: PE074_03375.
Step 2: D-glycero-beta-D-manno-Heptose 7-phosphate <=> D-glycero-beta-D-manno-Heptose 1,7-bisphosphate. ATP + D-glycero-beta-D-manno-Heptose 7-phosphate <=> ADP + D-glycero-beta-D-manno-Heptose 1,7-bisphosphate (R05646, EC 2.7.1.167). Catalysed by D-beta-D-heptose 7-phosphate kinase / D-beta-D-heptose 1-phosphate adenosyltransferase: hldE (PE074_02905).
Step 3: D-glycero-beta-D-manno-Heptose 1,7-bisphosphate <=> D-glycero-beta-D-manno-Heptose 1-phosphate. D-glycero-beta-D-manno-Heptose 1,7-bisphosphate + H2O <=> D-glycero-beta-D-manno-Heptose 1-phosphate + Orthophosphate (R05647, EC 3.1.3.82). Catalysed by D-glycero-D-manno-heptose 1,7-bisphosphate phosphatase: gmhB (PE074_02600).
Step 4: D-glycero-beta-D-manno-Heptose 1-phosphate <=> ADP-D-glycero-beta-D-manno-heptose. ATP + D-glycero-beta-D-manno-Heptose 1-phosphate <=> Diphosphate + ADP-D-glycero-beta-D-manno-heptose (R05644, EC 2.7.7.70). Catalysed by D-beta-D-heptose 7-phosphate kinase / D-beta-D-heptose 1-phosphate adenosyltransferase: hldE.
Step 5: ADP-D-glycero-beta-D-manno-heptose <=> ADP-L-glycero-beta-D-manno-heptose. Reaction R05176. No gene is listed for this step.

Reaction sequence 50 (genes listed for only part of it):
Step 1: L-Valine <=> 3-Methyl-2-oxobutanoic acid. Reaction R01214 (PE074_07585), as in step 5 of reaction sequence 3.
Step 2: 3-Methyl-2-oxobutanoic acid <=> 2-Dehydropantoate. 5,10-Methylenetetrahydrofolate + 3-Methyl-2-oxobutanoic acid + H2O <=> Tetrahydrofolate + 2-Dehydropantoate (R01226, EC 2.1.2.11). Catalysed by 3-methyl-2-oxobutanoate hydroxymethyltransferase: panB (PE074_04570).
Step 3: 2-Dehydropantoate <=> (R)-Pantoate. Reaction R02472. No gene is listed for this step.
Step 4: New starting compound: L-Aspartate <=> beta-Alanine. L-Aspartate <=> beta-Alanine + CO2 (R00489, EC 4.1.1.11, 4.1.1.15). Catalysed by aspartate 1-decarboxylase: PE074_01195; glutamate decarboxylase: PE074_09520.
Step 5: (R)-Pantoate + beta-Alanine <=> Pantothenate. ATP + (R)-Pantoate + beta-Alanine <=> AMP + Diphosphate + Pantothenate (R02473, EC 6.3.2.1). Catalysed by pantoate--beta-alanine ligase: panC (PE074_04575).

Reaction sequence 51 (genes listed for only part of it):
Step 1: L-Lysine <=> Cadaverine. Reaction R00462. No gene is listed for this step.
Step 2: Cadaverine <=> 5-Aminopentanal. Cadaverine + 2-Oxoglutarate <=> 5-Aminopentanal + L-Glutamate (R12214, EC 2.6.1.82). Catalysed by putrescine aminotransferase: PE074_01860.
Step 3: 5-Aminopentanal <=> 5-Aminopentanoate. Reaction R12215. No gene is listed for this step.
Step 4: 5-Aminopentanoate <=> 5-Oxopentanoate. 5-Aminopentanoate + 2-Oxoglutarate <=> 5-Oxopentanoate + L-Glutamate (R02274, EC 2.6.1.48). Catalysed by 4-aminobutyrate aminotransferase / (S)-3-amino-2-methylpropionate transaminase / 5-aminovalerate transaminase: PE074_00910, gabT.
Step 5: 5-Oxopentanoate <=> Glutarate. 5-Oxopentanoate + NAD+ + H2O <=> Glutarate + NADH + H+ (R02401, EC 1.2.1.20). Catalysed by succinate-semialdehyde dehydrogenase / glutarate-semialdehyde dehydrogenase: PE074_01995, PE074_08030, PE074_08075, PE074_08295.
Step 6: Glutarate + 2-Oxoglutarate <=> (S)-2-Hydroxyglutarate + Succinate. Reaction R12216 (glaH), as in step 11 of reaction sequence 45.
Step 7: (S)-2-Hydroxyglutarate <=> 2-Oxoglutarate. Reaction R12217. No gene is listed for this step.

Reaction sequence 52 (genes listed for only part of it):
Step 1: D-Ribulose 5-phosphate <=> D-Arabinose 5-phosphate. D-Arabinose 5-phosphate <=> D-Ribulose 5-phosphate (R01530, EC 5.3.1.13). Catalysed by arabinose-5-phosphate isomerase: PE074_00015.
Step 2: D-Arabinose 5-phosphate <=> 3-Deoxy-D-manno-octulosonate 8-phosphate. 3-Deoxy-D-manno-octulosonate 8-phosphate + Orthophosphate <=> Phosphoenolpyruvate + D-Arabinose 5-phosphate + H2O (R03254, EC 2.5.1.55). Catalysed by 2-dehydro-3-deoxyphosphooctonate aldolase (KDO 8-P synthase): kdsA (PE074_06065).
Step 3: 3-Deoxy-D-manno-octulosonate 8-phosphate <=> 3-Deoxy-D-manno-octulosonate. Reaction R03350. No gene is listed for this step.
Step 4: 3-Deoxy-D-manno-octulosonate <=> CMP-3-deoxy-D-manno-octulosonate. CTP + 3-Deoxy-D-manno-octulosonate <=> Diphosphate + CMP-3-deoxy-D-manno-octulosonate (R03351, EC 2.7.7.38). Catalysed by 3-deoxy-manno-octulosonate cytidylyltransferase (CMP-KDO synthetase): kdsB (PE074_07260).

Reaction sequence 53 (genes listed for only part of it):
Step 1: Tetrahydrofolate <=> 5,10-Methylenetetrahydrofolate. 5,10-Methylenetetrahydrofolate + Glycine + H2O <=> Tetrahydrofolate + L-Serine (R00945, EC 2.1.2.1). Catalysed by glycine hydroxymethyltransferase: PE074_09595.
Step 2: 5,10-Methylenetetrahydrofolate <=> 5,10-Methenyltetrahydrofolate. 5,10-Methylenetetrahydrofolate + NADP+ <=> 5,10-Methenyltetrahydrofolate + NADPH (R01220, EC 1.5.1.5). Catalysed by methylenetetrahydrofolate dehydrogenase (NADP+) / methenyltetrahydrofolate cyclohydrolase: folD (PE074_09840).
Step 3: 5,10-Methenyltetrahydrofolate <=> 10-Formyltetrahydrofolate. 5,10-Methenyltetrahydrofolate + H2O <=> 10-Formyltetrahydrofolate + H+ (R01655, EC 3.5.4.9). Catalysed by methylenetetrahydrofolate dehydrogenase (NADP+) / methenyltetrahydrofolate cyclohydrolase: folD.
Step 4: 10-Formyltetrahydrofolate <=> Tetrahydrofolate. Reaction R00943. No gene is listed for this step.

Reaction sequence 54 (genes listed for only part of it):
Step 1: Pyruvate <=> (R)-2-Methylmalate. Reaction R07399. No gene is listed for this step.
Step 2: (R)-2-Methylmalate <=> 2-Methylmaleate. (R)-2-Methylmalate <=> 2-Methylmaleate + H2O (R03896, EC 4.2.1.35). Catalysed by 3-isopropylmalate/(R)-2-methylmalate dehydratase large subunit: leuC; 3-isopropylmalate/(R)-2-methylmalate dehydratase small subunit: leuD.
Step 3: 2-Methylmaleate <=> D-erythro-3-Methylmalate. 2-Methylmaleate + H2O <=> D-erythro-3-Methylmalate (R03898, EC 4.2.1.35). Catalysed by 3-isopropylmalate/(R)-2-methylmalate dehydratase large subunit: leuC; 3-isopropylmalate/(R)-2-methylmalate dehydratase small subunit: leuD.
Step 4: D-erythro-3-Methylmalate <=> 2-Oxobutanoate. 2-Oxobutanoate + CO2 + NADH + H+ <=> D-erythro-3-Methylmalate + NAD+ (R00994, EC 1.1.1.85). Catalysed by 3-isopropylmalate dehydrogenase: leuB.

Reaction sequence 55 (genes listed for only part of it):
Step 1: L-Methionine <=> S-Adenosyl-L-methionine. Orthophosphate + Diphosphate + S-Adenosyl-L-methionine <=> ATP + L-Methionine + H2O (R00177, EC 2.5.1.6). Catalysed by S-adenosylmethionine synthetase: metK (PE074_09820).
Step 2: S-Adenosyl-L-methionine <=> S-Adenosyl-L-homocysteine. Reaction R10404. No gene is listed for this step.
Step 3: S-Adenosyl-L-homocysteine <=> S-Ribosyl-L-homocysteine. S-Adenosyl-L-homocysteine + H2O <=> S-Ribosyl-L-homocysteine + Adenine (R00194, EC 3.2.2.9). Catalysed by adenosylhomocysteine nucleosidase: PE074_05355.
Step 4: S-Ribosyl-L-homocysteine <=> L-Homocysteine. S-Ribosyl-L-homocysteine <=> (S)-4,5-Dihydroxypentane-2,3-dione + L-Homocysteine (R01291, EC 4.4.1.21). Catalysed by S-ribosylhomocysteine lyase: PE074_03130.
Step 5: L-Homocysteine <=> L-Cystathionine. Reaction R10305. No gene is listed for this step.
Step 6: L-Cystathionine <=> L-Cysteine. Reaction R01001. No gene is listed for this step.

Reaction sequence 56 (genes listed for only part of it):
Step 1: 3-Phospho-D-glycerate <=> 3-Phosphonooxypyruvate. 3-Phospho-D-glycerate + NAD+ <=> 3-Phosphonooxypyruvate + NADH + H+ (R01513, EC 1.1.1.95). Catalysed by D-3-phosphoglycerate dehydrogenase / 2-oxoglutarate reductase: serA (PE074_05175).
Step 2: 3-Phosphonooxypyruvate <=> O-Phospho-L-serine. O-Phospho-L-serine + 2-Oxoglutarate <=> 3-Phosphonooxypyruvate + L-Glutamate (R04173, EC 2.6.1.52). Catalysed by phosphoserine aminotransferase: serC (PE074_06990).
Step 3: O-Phospho-L-serine <=> L-Serine. Reaction R00582. No gene is listed for this step.

Reaction sequence 57 (genes listed for only part of it):
Step 1: Dimethylallyl diphosphate + Isopentenyl diphosphate <=> Geranyl diphosphate. Dimethylallyl diphosphate + Isopentenyl diphosphate <=> Diphosphate + Geranyl diphosphate (R01658, EC 2.5.1.1). Catalysed by farnesyl diphosphate synthase: PE074_00850.
Step 2: Geranyl diphosphate + Isopentenyl diphosphate <=> trans,trans-Farnesyl diphosphate. Geranyl diphosphate + Isopentenyl diphosphate <=> Diphosphate + trans,trans-Farnesyl diphosphate (R02003, EC 2.5.1.10). Catalysed by farnesyl diphosphate synthase: PE074_00850.
Step 3: trans,trans-Farnesyl diphosphate + Isopentenyl diphosphate <=> Geranylgeranyl diphosphate. Reaction R02061. No gene is listed for this step.

Reaction sequence 58 (genes listed for only part of it):
Step 1: L-Arginine <=> Agmatine. Reaction R00566. No gene is listed for this step.
Step 2: Agmatine <=> Putrescine. Reaction R01157. No gene is listed for this step.
Step 3: New starting compound: S-Adenosyl-L-methionine <=> S-Adenosylmethioninamine. S-Adenosyl-L-methionine + H+ <=> S-Adenosylmethioninamine + CO2 (R00178, EC 4.1.1.50). Catalysed by S-adenosylmethionine decarboxylase: speD (PE074_00360).
Step 4: S-Adenosylmethioninamine + Putrescine <=> Spermidine. S-Adenosylmethioninamine + Putrescine <=> 5'-Methylthioadenosine + Spermidine (R01920, EC 2.5.1.16). Catalysed by spermidine synthase: PE074_00335.

Reaction sequence 59 (genes listed for only part of it):
Step 1: D-Glucose 1-phosphate <=> dTDP-glucose. dTTP + D-Glucose 1-phosphate <=> Diphosphate + dTDP-glucose (R02328, EC 2.7.7.24). Catalysed by glucose-1-phosphate thymidylyltransferase: rfbA (PE074_03455).
Step 2: dTDP-glucose <=> dTDP-4-oxo-6-deoxy-D-glucose. dTDP-glucose <=> dTDP-4-oxo-6-deoxy-D-glucose + H2O (R06513, EC 4.2.1.46). Catalysed by dTDP-glucose 4,6-dehydratase: rfbB (PE074_03450).
Step 3: dTDP-4-oxo-6-deoxy-D-glucose <=> dTDP-4-dehydro-beta-L-rhamnose. Reaction R06514. No gene is listed for this step.
Step 4: dTDP-4-dehydro-beta-L-rhamnose <=> dTDP-L-rhamnose. Reaction R02777. No gene is listed for this step.

Reaction sequence 60 (genes listed for only part of it):
Step 1: GMP <=> Guanosine. Reaction R01227. No gene is listed for this step.
Step 2: Guanosine <=> Guanine. Guanosine + Orthophosphate <=> Guanine + alpha-D-Ribose 1-phosphate (R02147, EC 2.4.2.1). Catalysed by purine-nucleoside/S-methyl-5'-thioadenosine phosphorylase / adenosine deaminase: pgeF (PE074_07820).
Step 3: Guanine <=> Xanthine. Guanine + H2O <=> Xanthine + Ammonia (R01676, EC 3.5.4.3). Catalysed by guanine deaminase: guaD (PE074_09515).
Step 4: Xanthine <=> Urate. Reaction R02103 or R02107. No gene is listed for this step.

Reaction sequence 61 (genes listed for only part of it):
Step 1: Sedoheptulose 7-phosphate <=> D-glycero-alpha-D-manno-Heptose 7-phosphate (R09769, EC 5.3.1.28). Catalysed by D-sedoheptulose 7-phosphate isomerase: PE074_03375.
Step 2: D-glycero-alpha-D-manno-Heptose 7-phosphate <=> D-glycero-alpha-D-manno-Heptose 1,7-bisphosphate. Reaction R09770. No gene is listed for this step.
Step 3: D-glycero-alpha-D-manno-Heptose 1,7-bisphosphate <=> D-glycero-alpha-D-manno-Heptose 1-phosphate. D-glycero-alpha-D-manno-Heptose 1,7-bisphosphate + H2O <=> D-glycero-alpha-D-manno-Heptose 1-phosphate + Orthophosphate (R09771, EC 3.1.3.83). Catalysed by D-glycero-D-manno-heptose 1,7-bisphosphate phosphatase: gmhB.
Step 4: D-glycero-alpha-D-manno-Heptose 1-phosphate <=> GDP-D-glycero-alpha-D-manno-heptose. Reaction R09772. No gene is listed for this step.

Further reactions:
  3-Oxopropanoate <=> 3-Hydroxypropanoate. 3-Hydroxypropanoate + NADP+ <=> 3-Oxopropanoate + NADPH + H+ (R09289, EC 1.1.1.-). Catalysed by 3-hydroxy acid dehydrogenase / malonic semialdehyde reductase: PE074_02070.
  Propenoyl-CoA <=> Propanoyl-CoA. Propanoyl-CoA + NADP+ <=> Propenoyl-CoA + NADPH + H+ (R00919, EC 1.3.1.-). Catalysed by acrylyl-CoA reductase (NADPH): PE074_01635.
  Pyruvate <=> Oxaloacetate. ATP + Pyruvate + HCO3- <=> ADP + Orthophosphate + Oxaloacetate (R00344, EC 6.4.1.1). Catalysed by pyruvate carboxylase: PE074_07580.
  D-Erythrose 4-phosphate + Glycerone phosphate <=> Sedoheptulose 1,7-bisphosphate. Sedoheptulose 1,7-bisphosphate <=> Glycerone phosphate + D-Erythrose 4-phosphate (R01829, EC 4.1.2.13). Catalysed by fructose-bisphosphate aldolase, class II: fbaA.
  5'-Methylthioadenosine <=> 5-Methylthio-D-ribose. 5'-Methylthioadenosine + H2O <=> Adenine + 5-Methylthio-D-ribose (R01401, EC 3.2.2.9). Catalysed by adenosylhomocysteine nucleosidase: PE074_05355.
  5'-Methylthioadenosine <=> S-Methyl-5-thio-D-ribose 1-phosphate. 5'-Methylthioadenosine + Orthophosphate <=> Adenine + S-Methyl-5-thio-D-ribose 1-phosphate (R01402, EC 2.4.2.28). Catalysed by purine-nucleoside/S-methyl-5'-thioadenosine phosphorylase / adenosine deaminase: pgeF.
  4-Methylthio-2-oxobutanoic acid <=> L-Methionine. 4-Methylthio-2-oxobutanoic acid + L-Glutamate <=> L-Methionine + 2-Oxoglutarate (R07396, EC 2.6.1.57). Catalysed by aromatic-amino-acid transaminase: PE074_01410.
  trans-Anhydromevalonate 5-phosphate <=> Isopentenyl phosphate. trans-Anhydromevalonate 5-phosphate <=> Isopentenyl phosphate + CO2 (R12895, EC 4.1.1.126). Catalysed by flavin prenyltransferase: PE074_08620.
  alpha-D-Glucose 6-phosphate <=> beta-D-Glucose 6-phosphate (R02739, EC 5.3.1.9). Catalysed by glucose-6-phosphate isomerase: pgi.
  2-Phosphoglycolate <=> Glycolate. 2-Phosphoglycolate + H2O <=> Glycolate + Orthophosphate (R01334, EC 3.1.3.18). Catalysed by phosphoglycolate phosphatase: PE074_00090.
  Glycine <=> Ammonia. Glycine + Tetrahydrofolate + NAD+ <=> 5,10-Methylenetetrahydrofolate + Ammonia + CO2 + NADH + H+ (R01221, EC 1.4.1.27). Catalysed by dihydrolipoyl dehydrogenase: lpdA.
  Demethylmenaquinol <=> Menaquinol. Demethylmenaquinol + S-Adenosyl-L-methionine <=> Menaquinol + S-Adenosyl-L-homocysteine (R09736, EC 2.1.1.163). Catalysed by demethylmenaquinone methyltransferase / 2-methoxy-6-polyprenyl-1,4-benzoquinol methylase: ubiE.
  UDP-glucose <=> UDP-glucuronate. UDP-glucose + H2O + 2 NAD+ <=> UDP-glucuronate + 2 NADH + 2 H+ (R00286, EC 1.1.1.22). Catalysed by UDPglucose 6-dehydrogenase: PE074_03510.
  N-Succinyl-2-L-amino-6-oxoheptanedioate <=> N-Succinyl-LL-2,6-diaminoheptanedioate. N-Succinyl-LL-2,6-diaminoheptanedioate + 2-Oxoglutarate <=> N-Succinyl-2-L-amino-6-oxoheptanedioate + L-Glutamate (R04475, EC 2.6.1.17). Catalysed by acetylornithine/N-succinyldiaminopimelate aminotransferase: PE074_01270.

This pathway is Metabolic pathways - Wohlfahrtiimonas chitiniclastica.
KEGG pathway wcn01100
